Ubiquinone and other terpenoid-quinone biosynthesis - Pseudomonas sp. RU47
KEGG pathway psru00130
Organism: Pseudomonas sp. RU47 (Prokaryotes > Bacteria > other Gammaproteobacteria > Pseudomonas)
Projected from a reference pathway through KEGG orthologs, so not all of it need apply to this organism.
Only part of this genome's gene assignments is listed here.
Class: Metabolism > Metabolism of cofactors and vitamins

Reactions
  1,4-Dihydroxy-2-naphthoyl-CoA => 1,4-Dihydroxy-2-naphthoate. 1,4-Dihydroxy-2-naphthoyl-CoA + H2O <=> 1,4-Dihydroxy-2-naphthoate + CoA (R07262, EC 3.1.2.28). Catalysed by 1,4-dihydroxy-2-naphthoyl-CoA hydrolase: CCX46_21950.
  Chorismate <=> 4-Hydroxybenzoate. 4-Hydroxybenzoate + Pyruvate <=> Chorismate (R01302, EC 4.1.3.40). Catalysed by chorismate lyase: CCX46_29510.
  Phylloquinone => Phylloquinol. Phylloquinone + NADH + H+ <=> Phylloquinol + NAD+ (R03816, EC 1.6.5.2). Catalysed by NAD(P)H dehydrogenase (quinone): wrbA (CCX46_22075).
  Menaquinone => Menaquinol. Menaquinone + H+ + NADH <=> Menaquinol + NAD+ (R02964, EC 1.6.5.2). Catalysed by NAD(P)H dehydrogenase (quinone): wrbA.
  4-Hydroxybenzoyl-CoA => 4-Hydroxybenzoate. 4-Hydroxybenzoyl-CoA + H2O <=> 4-Hydroxybenzoate + CoA (R01301, EC 3.1.2.23). Catalysed by 4-hydroxybenzoyl-CoA thioesterase: ybgC (CCX46_23235).

Modules complete in this genome
  Ubiquinone biosynthesis, prokaryotes, chorismate (+ polyprenyl-PP) => ubiquinol (M00117)
